Glyoxylate and dicarboxylate metabolism in Firmicutes bacterium CAG:227
Subsystem of 1263010.0 (lanl/friendlyNets), a genome-scale metabolic model of Firmicutes bacterium CAG:227. It holds 5 reactions and 9 genes.
The model file names no subsystems; reactions are grouped by the subsystem or pathway that their identifiers have in BiGG, VMH, KEGG or MetaCyc, so a group may be only a fragment of its pathway.

- Tartrate -> H2O + Oxaloacetate in the cytosol. (R,R)-tartrate hydro-lyase (oxaloacetate-forming) (EC 4.2.1.32), encoded by CDC92823.1 or CDC94611.1 or CDC92825.1 or CDC94610.1.
- Hydroxypyruvate <-> Tartronate semialdehyde in the cytosol. hydroxypyruvate aldose-ketose-isomerase (EC 5.3.1.22), encoded by CDC91918.1.
- 4-Hydroxy-2-oxoglutarate <-> Pyruvate + Glyoxalate in the cytosol. 4-hydroxy-2-oxoglutarate glyoxylate-lyase (pyruvate-forming) (EC 4.1.3.16, 4.1.3.42), encoded by CDC91634.1 and CDC91634.1.
- NAD + Formate -> NADH + CO2 in the cytosol. Formate:NAD+ oxidoreductase (EC 1.17.1.9, 1.2.1.2), encoded by CDC92063.1.
- 2-Phosphoglycolate + H2O -> Glycolate + Phosphate in the cytosol. 2-Phosphoglycolate phosphohydrolase (EC 3.1.3.18), encoded by CDC91391.1 or CDC94168.1.